# ABC transporters - Brevibacillus sp. HD3.3A
KEGG pathway breh02010
Organism: Brevibacillus sp. HD3.3A (Prokaryotes > Bacteria > Bacilli > Brevibacillus)
Derived from the reference map by orthology, which does not show that the pathway is active here.
Only part of this genome's gene assignments is listed here.
Class: Environmental Information Processing > Membrane transport

[Interactions and regulation (reference wiring, genes placed by orthology)]
  Sulfate/Thiosulfate is linked to cysT (relation type not given).
  Orthophosphate is linked to the complex of pstB + pstA + pstC (relation type not given).
  L-Aspartate/L-Glutamate/L-Glutamine is linked to HP435_06215 [peb1B]/HP435_06220 [peb1B] (relation type not given).
  Molybdate is linked to modA (relation type not given).
  Maltose/Maltodextrin is linked to ugpC (relation type not given).
  Betaine/Choline/L-Proline is linked to the complex of HP435_24905 [proW] + HP435_02440 [proX] (relation type not given).
  Galactose oligosaccharide/Cyclomaltodextrin/Maltodextrin is linked to ugpC (relation type not given).
  L-Valine/L-Leucine/L-Isoleucine is linked to HP435_21985 [livM] (relation type not given).
  Melibiose/Raffinose/Isomaltotriose is linked to ugpC (relation type not given).
  Mannitol/D-Sorbitol is linked to ugpC (relation type not given).
  D-Methionine is linked to HP435_15625 [metQ] (relation type not given).
  Sucrose/Maltose/alpha,alpha-Trehalose is linked to ugpC (relation type not given).
  Oligopeptide is linked to the complex of HP435_13200 [oppB] + HP435_02910 [oppA]/HP435_21040 [oppA] (relation type not given).
  Nickel(2+) is linked to nikA (relation type not given).
  Cellobiose is linked to ugpC (relation type not given).
  alpha-1,5-L-Arabinobiose/alpha-1,5-L-Arabinotriose/alpha-1,5-L-Arabinotetraose is linked to ugpC (relation type not given).
  Chitobiose is linked to ugpC (relation type not given).
  D-Glucose/D-Mannose is linked to ugpC (relation type not given).
  Adenosine/Inosine/Uridine is linked to HP435_16600 [nupC]/HP435_27045 [nupC] (relation type not given).
  Cobalt ion is linked to cbiQ (relation type not given).
  Nickel is linked to cbiQ (relation type not given).
  Biotin is linked to HP435_01645 [ecfA2]/HP435_21330 [ecfA2] (relation type not given).
  sn-Glycerol 3-phosphate is linked to HP435_27825 [ugpB] (relation type not given).

[Genes]
  HP435_21985: branched-chain amino acid ABC transporter permease [K01998]
  HP435_24905: proline/glycine betaine ABC transporter permease [K02001]
  HP435_02440: glycine/betaine ABC transporter [K02002]
  cbiQ (HP435_24110): cobalt/nickel transport system permease protein [K02008]
  modA (HP435_11870): molybdate transport system substrate-binding protein [K02020]
  pstB (HP435_02960): phosphate ABC transporter ATP-binding protein PstB [K02036; EC 7.3.2.1]
  pstC (HP435_02940): phosphate transport system permease protein [K02037]
  pstA (HP435_02945): phosphate transport system permease protein [K02038]
  cysT (HP435_13300): sulfate/thiosulfate transport system permease protein [K02046]
  HP435_15625: MetQ/NlpA family ABC transporter substrate-binding protein [K02073]
  HP435_27825: ABC transporter substrate-binding protein [K05813]
  HP435_06215: amino acid ABC transporter permease [K10040]
  HP435_06220: amino acid ABC transporter permease [K10040]
  ugpC (HP435_10940): multiple sugar transport system ATP-binding protein [K10112; EC 7.5.2.-]
  HP435_07360: ABC transporter ATP-binding protein/permease [K14699; EC 7.-.-.-]
  HP435_02910: peptide ABC transporter substrate-binding protein [K15580]
  HP435_21040: peptide ABC transporter substrate-binding protein [K15580]
  HP435_13200: ABC transporter permease [K15581]
  nikA (HP435_01975): nickel transport system substrate-binding protein [K15584]
  HP435_01645: energy-coupling factor transporter ATPase [K16787; EC 7.-.-.-]
  HP435_21330: energy-coupling factor ABC transporter ATP-binding protein [K16787; EC 7.-.-.-]
  HP435_25465: ABC transporter permease [K20461]
  HP435_16600: ABC transporter permease [K23536]
  HP435_27045: ABC transporter permease [K23536]
